guanosine nucleotides less_thanigreater_thande novoless_than/igreater_than biosynthesis in an organism or community that the file does not name
Subsystem of PlantCoreMetabolism v1.3.0 (AnyaLindstromBattle/Thesis), a genome-scale metabolic model of an organism or community that the file does not name. It holds 8 reactions.

reaction | equation | compartment | EC | gene rule | PMID
GUANYL-KIN-RXN:Guanylate kinase | 0.5 GMP [plastid] + 0.9 ATP [plastid] + 1.4 H+ [cytoplasm] + 0.1 aATP [plastid] + 0.5 GMP [plastid] => 0.2 aADP [plastid] + 0.2 GDP [plastid] + 0.8 ADP [plastid] + 0.8 aGDP [plastid] | several | 2.7.4.8 | - | -
GDPKIN-RXN:NIL | 0.1 aATP + 0.8 aGDP + 0.9 ATP + 0.2 GDP <=> 0.8 ADP + 0.1 aGTP + 0.6 H+ + 0.9 GTP + 0.2 aADP | plastid | 2.7.4.6 | - | -
GDPREDUCT-RXN:NIL | Reduced thioredoxin + 0.8 aGDP + 0.2 GDP => H2O + 1.1 H+ + 0.4 dGDP + 0.5 dGDP + 0.1 dGDP + Oxidized thioredoxin | plastid | 1.17.4.1 | - | -
DGDPKIN-RXN:NIL | 0.9 ATP + 0.1 aATP + 0.4 dGDP + 0.1 H+ + 0.5 dGDP + 0.1 dGDP => 0.1 dGTP + 0.4 dGTP + 0.2 aADP + 0.8 ADP + 0.5 dGTP | plastid | 2.7.4.6 | - | -
GDPKIN-RXN:NIL | 0.9 ATP + 0.1 aATP + 0.2 GDP + 0.8 aGDP <=> 0.2 aADP + 0.9 GTP + 0.6 H+ + 0.1 aGTP + 0.8 ADP | mitochondrion | 2.7.4.6 | - | -
GMP-SYN-GLUT-RXN:GMP synthetase (glutamine-hydrolysing) | H2O + 0.07 aXANTHOSINE-5-PHOSPHATE + 0.35 aATP + 0.65 ATP + 0.93 XANTHOSINE-5-PHOSPHATE + L-Glutamine => 1.2 H+ + 0.06 aGMP + L-Glutamate + 0.35 aPPI + AMP + 0.75 GMP + 0.19 aGMP + 0.65 PPi | cytoplasm | 6.3.5.2 | - | -
GUANYL-KIN-RXN:Guanylate kinase | 0.35 aATP + 0.78 H+ + 0.75 GMP + 0.65 ATP + 0.19 aGMP + 0.06 aGMP => 0.5 GDP + 0.5 ADP + 0.5 aADP + 0.5 aGDP | cytoplasm | 2.7.4.8 | - | -
GDPKIN-RXN:NIL | 0.5 aGDP + 0.65 ATP + 0.5 GDP + 0.35 aATP <=> 0.35 aGTP + 0.5 ADP + 0.65 GTP + 0.5 aADP | cytoplasm | 2.7.4.6 | - | -